Ricinus_communis_SEED_model (dengxiao01/model_contorl): oxygenic photosynthesis
Organism: Ricinus communis
5 reactions and 27 genes.
The model file names no subsystems; reactions are grouped by the subsystem or pathway that their identifiers have in BiGG, VMH, KEGG or MetaCyc, so a group may be only a fragment of its pathway.

reaction | equation | compartment | EC | gene rule | PMID
rxn17196_c0: TPNH ferredoxin reductase | NADP + H+ + 2 Reduced-ferredoxins -> NADPH + 2 Oxidized-ferredoxins | cytosol_0 | 1.18.1.2 | 30170.m014196 or 30075.m001180 or 29405.m000159 | -
rxn17196_d0: TPNH ferredoxin reductase d0 | NADP + H+ + 2 Reduced-ferredoxins -> NADPH + 2 Oxidized-ferredoxins | stroma_0 | 1.18.1.2 | 30170.m014196 or 30075.m001180 or 29405.m000159 | -
rxn20595_c0: plastoquinol plastocyanin reductase | 2 Oxidized-Plastocyanins + (all-E)-2,3-dimethyl-5-(3,7,11,15,19,23,27,31,35-nonamethyl-2,6,10,14,18,22,26,30,34-hexatricontanonaenyl)-1,4-benzenediol -> 2 H+ + (all-E)-2,3-dimethyl-5-(3,7,11,15,19,23,27,31,35-nonamethyl-2,6,10,14,18,22,26,30,34-hexatricontanonaenyl)-2,5-cyclohexadiene-1-4-dione + 2 Plastocyanin-Reduced | cytosol_0 | 1.10.9.1, 1.10.99.1 | 30225.m001694 | -
rxn20595_d0: plastoquinol plastocyanin reductase d0 | 2 Oxidized-Plastocyanins + (all-E)-2,3-dimethyl-5-(3,7,11,15,19,23,27,31,35-nonamethyl-2,6,10,14,18,22,26,30,34-hexatricontanonaenyl)-1,4-benzenediol -> 2 H+ + (all-E)-2,3-dimethyl-5-(3,7,11,15,19,23,27,31,35-nonamethyl-2,6,10,14,18,22,26,30,34-hexatricontanonaenyl)-2,5-cyclohexadiene-1-4-dione + 2 Plastocyanin-Reduced | stroma_0 | 1.10.9.1, 1.10.99.1 | 30225.m001694 | -
rxn20632_d0: H2O:plastoquinone reductase (light-dependent) | 2 H2O + 4 hn + 2 (all-E)-2,3-dimethyl-5-(3,7,11,15,19,23,27,31,35-nonamethyl-2,6,10,14,18,22,26,30,34-hexatricontanonaenyl)-2,5-cyclohexadiene-1-4-dione -> O2 + 2 (all-E)-2,3-dimethyl-5-(3,7,11,15,19,23,27,31,35-nonamethyl-2,6,10,14,18,22,26,30,34-hexatricontanonaenyl)-1,4-benzenediol | stroma_0 | 1.10.3.9 | 29650.m000273 or 29908.m006139 or 29652.m000334 or (30131.m007072 or 30198.m000879 or 30185.m000930 or 30062.m000177) or 29676.m001695 or 29634.m002131 or 29842.m003684 or 30128.m008596 or 29912.m005277 or 29799.m000643 or 29263.m000092 or (29930.m000626 or 30209.m001512 or 29785.m000935 or 29652.m000333 or 30185.m000925 or 30113.m001425) or (38271.m000007 or 39576.m000007 or 29680.m001753) | -